Galactose metabolism in an organism or community that the file does not name
Subsystem of SRR9205827.asm1 (Gibbons-Lab/2021_microbiome_course_data), a genome-scale metabolic model of an organism or community that the file does not name. It holds 5 reactions and 4 genes.
The model file names no subsystems; reactions are grouped by the subsystem or pathway that their identifiers have in BiGG, VMH, KEGG or MetaCyc, so a group may be only a fragment of its pathway.

- D-Galactose 6-phosphate <-> D-Tagatose 6-phosphate in the cytosol. Galactose-6-phosphate isomerase, no gene assigned. MetaNetX MNXR99928.
- CTP + D-Tagatose 6-phosphate -> CDP + H+ + D-Tagatose 1,6-biphosphate in the cytosol. CT6PT, encoded by k141_36_1.
- D-Tagatose 6-phosphate + UTP -> H+ + D-Tagatose 1,6-biphosphate + UDP in the cytosol. UT6PT, encoded by k141_36_1.
- Beta D-Galactose -> D-Galactose in the cytosol. Aldose 1-epimerase (galactose) (EC 5.1.3.3), encoded by k141_70_71 or k141_9_26. Rhea 28675, 28676; MetaNetX MNXR99987.
- H2O + Raffinose -> D-Galactose + Sucrose in the cytosol. Raffinose galactohydrolase (EC 3.2.1.22), encoded by k141_99_41. KEGG R01103, R06070; MetaNetX MNXR103419.